Path2Models BMID000000140387: Geraniol degradation
Organism: Sideroxydans lithotrophicus (strain ES-1)
7 reactions and 2 genes.
The model assigns no subsystems; reactions are grouped by the KEGG pathway of their KEGG reaction, so a group may be only a fragment of its pathway. Arrows are two-way because the pipeline did not curate directions.

1. 3-methylcrotonyl-CoA:acetyl-CoA C-acyltransferase (MNXR17834_i), EC 2.3.1.16
   CoA + 5-methyl-3-oxo-4-hexenoyl-CoA ⇌ acetyl-CoA(4-) + 3-methylbut-2-enoyl-CoA  (intracellular)
   Genes: Slit_1850

2. 7-methyl-3-oxo-6-octenoyl-CoA:acetyl-CoA C-acyltransferase (MNXR60653_i), EC 2.3.1.-, 2.3.1.16
   CoA + 7-methyl-3-oxooct-6-enoyl-CoA OK ⇌ acetyl-CoA(4-) + 5-methylhex-4-enoyl-CoA  (intracellular)
   Genes: Slit_1850

3. R08087 (MNXR17827_i), EC 1.2.1.-
   H2O + (R)-(+)-citronellal + NAD(+) ⇌ H(+) + H(+) + NADH(2-) + citronellate  (intracellular)
   Genes: Slit_1860

4. R08096 (MNXR17835_i), EC 1.2.1.-
   H2O + (S)-(-)-citronellal + NAD(+) ⇌ H(+) + H(+) + NADH(2-) + citronellate  (intracellular)
   Genes: Slit_1860

5. alcohol dehydrogenase [NAD(P)+] (MNXR61377_i), EC 1.1.1.-
   (R)-(+)-citronellol + NAD(+) ⇌ H(+) + NADH(2-) + (R)-(+)-citronellal  (intracellular)
   Genes: Slit_1860

6. R08084 (MNXR17824_i), EC 1.1.1.183
   H(+) + (R)-(+)-citronellal + NADPH ⇌ NADP(+) + (R)-(+)-citronellol  (intracellular)
   Genes: Slit_1860

7. alcohol dehydrogenase [NAD(P)+] (MNXR61378_i), EC 1.1.1.-
   H(+) + NADH(2-) + (S)-(-)-citronellal ⇌ NAD(+) + (S)-(-)-citronellol  (intracellular)
   Genes: Slit_1860

Genes: Slit_1850, Slit_1860